2702.343 (emmamglass/bacterialvaginosis_interactions): Folate biosynthesis
Organism: Gardnerella vaginalis
8 reactions and 5 genes.
The model file names no subsystems; reactions are grouped by the subsystem or pathway that their identifiers have in BiGG, VMH, KEGG or MetaCyc, so a group may be only a fragment of its pathway.
Gene identifiers with a prefix, such as rha:RHA1_ro06665, appear to be sequence matches in KEGG and can belong to other species.

- L-Glutamine + Chorismate <=> ADC + L-Glutamate in the cytosol. Aminodeoxychorismate Synthase (EC 2.6.1.85), encoded by rha:RHA1_ro06665 or hco:LOKO_02855.
- Dihydropteroate + ATP + L-Glutamate => ADP + Phosphate + H+ + Dihydrofolate in the cytosol. 7,8-dihydrofolate synthetase (EC 6.3.2.12, 6.3.2.17), encoded by gvg:HMPREF0421_21186.
- Dihydroneopterin <=> Glycolaldehyde + 6-hydroxymethyl dihydropterin in the cytosol. Dihydroneopterin Aldolase (EC 4.1.2.25), encoded by gvh:HMPREF9231_1112.
- 6-hydroxymethyl dihydropterin + ATP <=> 2-Amino-4-hydroxy-6-hydroxymethyl-7-8-dihydropteridinediphosphate + AMP + 2 H+ in the cytosol. 2-amino-4-hydroxy-6-hydroxymethyldihydropteridine diphosphokinase (EC 2.7.6.3), encoded by gvh:HMPREF9231_1112.
- H2O + GTP => Formamidopyrimidine nucleoside triphosphate + H+ in the cytosol. Gtp 8,9-Hydrolase (EC 3.5.4.16), encoded by ful:C4N20_06915.
- H2O + Formamidopyrimidine nucleoside triphosphate <=> 2,5-Diaminopyrimidine nucleoside triphosphate + Formate + H+ in the cytosol. Formamidopyrimidine Nucleoside Triphosphate Amidohydrolase (EC 3.5.4.16), encoded by ful:C4N20_06915.
- 2,5-Diaminopyrimidine nucleoside triphosphate <=> 2,5-Diamino-6-(5'-triphosphoryl-3',4'-trihydroxy-2'-oxopentyl)- amino-4-oxopyrimidine in the cytosol. 2,5-Diaminopyrimidine Nucleoside Triphosphate Mutase (EC 3.5.4.16), encoded by ful:C4N20_06915.
- 2,5-Diamino-6-(5'-triphosphoryl-3',4'-trihydroxy-2'-oxopentyl)- amino-4-oxopyrimidine => 7,8-Dihydroneopterin 3'-triphosphate + H2O in the cytosol. 2-Amino-4-Hydroxy-6-(Erythro-1,2,3-Trihydroxypropyl) Dihydropteridine Triphosphate Hydrolase (EC 3.5.4.16), encoded by ful:C4N20_06915.